ST32111_grampos_2022gapclosed (jeremymchacon/comets_protocols): Energy Metabolism
Organism: an organism or community that the file does not name
12 reactions and 10 genes.
The model file names no subsystems; reactions are grouped by the subsystem or pathway that their identifiers have in BiGG, VMH, KEGG or MetaCyc, so a group may be only a fragment of its pathway.

1. Flavodoxin : nadp reductase (FLNDPR2r)
   2 Flavodoxin reduced + H+ + NADH + 2 NADP+ <-> 2 Flavodoxin semi oxidized + NAD+ + 2 NADPH  (cytosol)
   Genes: ST2785555751

2. NADH dehydrogenase (NADHDH)
   3 H+ [cytosol] + NADH [cytosol] + Ubiquinone [cytosol] -> NAD+ [cytosol] + 2 H+ [extracellular space] + Ubiquinol [cytosol]
   Genes: ST2785553925

3. Succinate dehydrogenase cytochrome b (SUCD3)
   FADH2 + Ubiquinone -> FAD + Ubiquinol  (cytosol)
   Genes: ST2785553939

4. Menaquinone cytochrome oxidoreductase (periplasmic) 3 proton translocated / 2e- (CYTMQOR3pp)
   H+ [cytosol] + Menaquinol 8 [cytosol] + 2 Ferricytochrome c [cytosol] -> Menaquinone 8 [cytosol] + 3 H+ [periplasm] + 2 Ferrocytochrome C [cytosol]
   Genes: ST2785558111

5. Menaquinone:FAD oxidoreductase (FADMQOR)
   FADH2 + Menaquinone 8 -> FAD + Menaquinol 8  (cytosol)
   Genes: G_ST2785556238 and ST2785558928

6. Hydrogenase (menaquinone8: 2 protons) (HYD2)
   2 H+ [cytosol] + H2 [cytosol] + Menaquinone 8 [cytosol] -> Menaquinol 8 [cytosol] + 2 H+ [extracellular space]
   Genes: G_ST2785553320 or ST2785553321 or (G_ST2785553320 and ST2785553321)

7. Ferredoxin : nadp reductase (FRNDPR2r)
   H+ + NADH + 2 NADP+ + Ferredoxin (reduced form 4:2) -> NAD+ + 2 NADPH + Ferredoxin (oxidized form 4:2)  (cytosol)
   Genes: ST2785555751

8. Ferredoxin NADPH linked hydrogenase (HYDFDN2r)
   2 H2 + NADP+ + Ferredoxin (oxidized form 4:2) <-> 3 H+ + NADPH + Ferredoxin (reduced form 4:2)  (cytosol)
   Genes: ST2785553925

9. Ferredoxin NADH linked hydrogenase (HYDFDN)
   3 H+ + NADH + Ferredoxin (reduced form 4:2) -> 2 H2 + NAD+ + Ferredoxin (oxidized form 4:2)  (cytosol)
   Genes: G_ST2785552946 or ST2785553925

10. NAD:FAD oxidoreductase (NADFADOR)
   FADH2 + 2 NAD+ + Ferredoxin (reduced form 4:2) <-> FAD + 2 NADH + Ferredoxin (oxidized form 4:2)  (cytosol)
   Genes: ST2785558928

11. Rubredoxin oxidoreductase (RDXR)
   NADH + 2 Rubredoxin oxidized -> H+ + NAD+ + 2 Rubredoxin reduced  (cytosol)
   Genes: ST2785554466

12. Rubredoxin oxygen reductase (ROO)
   4 H+ + O2 + 4 Rubredoxin reduced -> 2 H2O + 4 Rubredoxin oxidized  (cytosol)